One subsystem of Lactobacillus parabrevis strain LMG 11984 (Tjmoutinho/Lactobacillus), a genome-scale metabolic model of Levilactobacillus parabrevis: 3 reactions and 6 genes.
The model file names no subsystems; reactions are grouped by the subsystem or pathway that their identifiers have in BiGG, VMH, KEGG or MetaCyc, so a group may be only a fragment of its pathway.

1. (S)-3-Hydroxybutanoyl-CoA:NAD+ oxidoreductase, EC 1.1.1.211, 1.1.1.35
   NAD + (S)-3-Hydroxybutyryl-CoA <-> NADH + H+ + Acetoacetyl-CoA  (cytosol)
   Genes: 357278_._3_._peg_._784 or 357278_._3_._peg_._784

2. Acetyl-CoA:acetyl-CoA C-acetyltransferase, EC 2.3.1.9
   2 Acetyl-CoA <-> CoA + Acetoacetyl-CoA  (cytosol)
   Genes: 357278_._3_._peg_._2508 or 357278_._3_._peg_._2508

3. primary_alcohol:NAD+ oxidoreductase, EC 1.1.1.1, 1.1.1.71
   NAD + 1-Alcohol <-> NADH + H+ + RCHO  (cytosol)
   Genes: 357278_._3_._peg_._1427 or 357278_._3_._peg_._1446 or 357278_._3_._peg_._1525 or 357278_._3_._peg_._959

Subsystem: Fatty Acid Degradation